AGORA2 Bacillus subtilis subsp spizizenii TU B 10: Fructose and mannose metabolism
Organism: Bacillus subtilis subsp spizizenii TU B 10
11 reactions and 10 genes.

- D-Fructose 1-phosphate <=> Dihydroxyacetone phosphate + D-Glyceraldehyde in the cytosol. D-Fructose 1-Phosphate D-Glyceraldehyde-3-Phosphate-Lyase (EC 4.1.2.13), encoded by GYO_RS41045. Rhea 30854; KEGG R02568; MetaNetX MNXR99460.
- L-Rhamnulose 1-phosphate <=> Dihydroxyacetone phosphate + (S)-lactaldehyde in the cytosol. Rhamnulose-1-phosphate aldolase (EC 4.1.2.19), encoded by GYO_RS37790 and GYO_RS37790. MetaNetX MNXR84117.
- ATP + D-Mannose => ADP + H+ + D-Mannose 6-phosphate in the cytosol. Hexokinase (D-Mannose:ATP) (EC 2.7.1.1, 2.7.1.7), no gene assigned. Rhea 11031; KEGG R01326; MetaNetX MNXR95795.
- D-Mannose 6-phosphate <=> D-Fructose 6-phosphate in the cytosol. Mannose-6-Phosphate Isomerase (EC 5.3.1.8), encoded by manA [GYO_RS25655] or manA [GYO_RS28835] or manA [GYO_RS40315]. KEGG R01819; MetaNetX MNXR101382.
- D-Mannitol 1-phosphate + NAD+ <=> D-Fructose 6-phosphate + H+ + NADH in the cytosol. mannitol-1-phosphate 5-dehydrogenase (EC 1.1.1.17), encoded by GYO_RS24595. MetaNetX MNXR83262.
- H2O + mannotriose (beta-1,4) <=> D-Galactose + Melibiose in the cytosol. Alpha-galactosidase (EC 3.2.1.22), encoded by lplD [GYO_RS26285] or melA [GYO_RS37170]. MetaNetX MNXR79744.
- L-Rhamnose <=> L-Rhamnulose in the cytosol. L-rhamnose isomerase (EC 5.3.1.14), encoded by rhaA [GYO_RS37770]. MetaNetX MNXR4630.
- ATP + L-Rhamnulose => ADP + H+ + L-Rhamnulose 1-phosphate in the cytosol. rhamnulokinase (EC 2.7.1.5), encoded by rhaB [GYO_RS37780]. MetaNetX MNXR4631.
- NAD+ + D-glucitol => D-Fructose + H+ + NADH in the cytosol. D-Sorbitol Dehydrogenase (D-Fructose Producing) (EC 1.1.1.14, 1.1.1.15), encoded by gutB [GYO_RS25790]. KEGG R00875; MetaNetX MNXR104283.
- ATP + D-Fructose => ADP + D-Fructose 6-phosphate + H+ in the cytosol. Hexokinase (D-Fructose:ATP) (EC 2.7.1.1, 2.7.1.4), no gene assigned. KEGG R00867; MetaNetX MNXR100614.
- D-glucose <=> D-Fructose in the cytosol. xylose isomerase (EC 5.3.1.5), encoded by xylA [GYO_RS31740]. MetaNetX MNXR93649.

Genes: GYO_RS41045, GYO_RS24595, manA, lplD, melA, rhaA, rhaB, GYO_RS37790, gutB, xylA